One subsystem of GCA_000828055.2 (dienerlab/2026_strain_course), a genome-scale metabolic model of an organism or community that the file does not name: 12 reactions and 26 genes.

1. 4-hydroxy-4-methyl-2-oxoglutarate pyruvate-lyase (pyruvate-forming), EC 4.1.3.17
   Parapyruvate <-> 2 Pyruvate  (cytosol)
   Genes: CP010523_2_49
   KEGG R00008; MetaNetX MNXR106336

2. 4-carboxy-4-hydroxy-2-oxoadipate oxaloacetate-lyase (pyruvate-forming), EC 4.1.3.17
   4-Carboxy-4-hydroxy-2-oxoadipate <-> Pyruvate + Oxaloacetate  (cytosol)
   Genes: CP010523_2_49
   KEGG R00350; MetaNetX MNXR106486

3. 4-oxalcitromalate aldolase, EC 4.1.3.17
   4-oxalcitromalate <-> Pyruvate + Oxaloacetate  (cytosol)
   Genes: CP010523_2_49

4. D-4-Hydroxy-2-oxoglutarate glyoxylate-lyase, EC 4.1.1.112
   (2R)-2-hydroxy-4-oxopentanedioate <-> Pyruvate + Glyoxalate  (cytosol)
   Genes: CP010523_2_1819 or CP010523_2_4349 or CP010523_2_4350 or CP010523_2_4599 or CP010523_2_468 or CP010523_2_469 or CP010523_2_49

5. oxaloacetate carboxy-lyase (pyruvate-forming), EC 1.1.1.40
   H+ + Oxaloacetate -> CO2 + Pyruvate  (cytosol)
   Genes: CP010523_2_1315 or CP010523_2_1811 or CP010523_2_1819 or CP010523_2_2373 or CP010523_2_4349 or CP010523_2_4350 or CP010523_2_468 or CP010523_2_469 or CP010523_2_49
   KEGG R00217; MetaNetX MNXR102097

6. 2-Hydroxyethylenedicarboxylate carboxy-lyase (pyruvate-forming), EC 4.1.1.112
   H+ + enol-Oxaloacetate -> CO2 + Pyruvate  (cytosol)
   Genes: CP010523_2_1819 or CP010523_2_4349 or CP010523_2_4350 or CP010523_2_468 or CP010523_2_469 or CP010523_2_49
   KEGG R00217; MetaNetX MNXR102097

7. methyloxaloacetate carboxy-lyase (2-oxobutanoate-forming), EC 4.1.1.112
   H+ + Methyloxaloacetate -> CO2 + 2-Oxobutyrate  (cytosol)
   Genes: CP010523_2_1819 or CP010523_2_4349 or CP010523_2_4350 or CP010523_2_468 or CP010523_2_469 or CP010523_2_49
   KEGG R00995; MetaNetX MNXR106780

8. 5-carboxymethyl-2-hydroxymuconic-semialdehyde:NAD+ oxidoreductase, EC 1.2.1.60
   H2O + NAD + 5-Carboxymethyl-2-hydroxymuconic semialdehyde <-> 2 H+ + NADH + 5-Carboxymethyl-2-hydroxymuconate  (cytosol)
   Genes: CP010523_2_1108 or CP010523_2_1277 or CP010523_2_2298 or CP010523_2_2304 or CP010523_2_2598 or CP010523_2_2751 or CP010523_2_2806 or CP010523_2_3358 or CP010523_2_3364 or CP010523_2_3783 or CP010523_2_3837 or CP010523_2_4123 or CP010523_2_4450 or CP010523_2_4470
   KEGG R04418; MetaNetX MNXR94997

9. 2-Hydroxy-2-hydropyrone-4,6-dicarboxylate lyase (decyclizing), EC 5.5.1.1
   4-Carboxy-2-hydroxymuconate semialdehyde -> 2-Hydroxy-2-hydropyrone-4,6-dicarboxylate  (cytosol)
   Genes: CP010523_2_2346
   KEGG R04489; MetaNetX MNXR108921

10. rxn03050, EC 4.2.1.83
   H2O + 4-Carboxy-2-hydroxy-cis,cis-muconate -> 4-Carboxy-4-hydroxy-2-oxoadipate  (cytosol)
   Genes: CP010523_2_48
   MetaNetX MNXR109111

11. 2-Hydroxy-4-oxobutane-1,2,4-tricarboxylate 2,3-hydro-lyase, EC 4.2.1.83
   4-Carboxy-4-hydroxy-2-oxoadipate <-> H2O + 4-Oxalomesaconate  (cytosol)
   Genes: CP010523_2_48
   MetaNetX MNXR109111

12. 4-oxalomesaconate keto---enol-isomerase, EC 5.3.2.8
   4-Oxalomesaconate <-> 4-Carboxy-2-hydroxy-cis,cis-muconate  (cytosol)

Genes: CP010523_2_49, CP010523_2_1315, CP010523_2_1811, CP010523_2_1819, CP010523_2_2373, CP010523_2_4349, CP010523_2_4350, CP010523_2_468, CP010523_2_469, CP010523_2_48, CP010523_2_1108, CP010523_2_1277, CP010523_2_2298, CP010523_2_2304, CP010523_2_2598, CP010523_2_2751, CP010523_2_2806, CP010523_2_3358, CP010523_2_3364, CP010523_2_3783, CP010523_2_3837, CP010523_2_4123, CP010523_2_4450, CP010523_2_4470, CP010523_2_2346, CP010523_2_4599

Subsystem: protocatechuate degradation I (meta-cleavage pathway)